Flagellar assembly - Listeria monocytogenes SLCC2755 (serotype 1/2b)
KEGG pathway lmw02040
Organism: Listeria monocytogenes SLCC2755 (serotype 1/2b) (Prokaryotes > Bacteria > Bacilli > Listeria)
Genes are placed on KEGG's reference pathway by orthology. The organism may not use every step.
Class: Cellular Processes > Cell motility

Genes:
- fliE (LMOSLCC2755_0725): flagellar hook-basal body complex protein [K02408]
- fliF (LMOSLCC2755_0726): flagellar M-ring protein [K02409]
- fliG (LMOSLCC2755_0727): flagellar motor switch protein [K02410]
- fliH (LMOSLCC2755_0728): putative flagellar assembly protein [K02411]
- fliI (LMOSLCC2755_0729): flagellum-specific ATP synthase [K02412; EC 7.4.2.8]
- fliM (LMOSLCC2755_0712): flagellar motor switch protein [K02416]
- fliN-1 (LMOSLCC2755_0706): putative flagellar motor switch protein [K02417]
- fliN-2 (LMOSLCC2755_0711): putative flagellar motor switch protein [K02417]
- LMOSLCC2755_0713: flagellar motor switch domain protein [K02417]
- fliP (LMOSLCC2755_0689): flagellar biosynthesis protein [K02419]
- fliQ (LMOSLCC2755_0690): flagellar biosynthetic protein [K02420]
- fliR (LMOSLCC2755_0691): flagellar biosynthetic protein [K02421]
- flhA (LMOSLCC2755_0693): flagellar biosynthesis protein [K02400]
- flhB (LMOSLCC2755_0692): flagellar biosynthetic protein [K02401]
- flgB (LMOSLCC2755_0723): flagellar basal-body rod protein [K02387]
- flgC (LMOSLCC2755_0724): flagellar basal-body rod protein [K02388]
- flgD (LMOSLCC2755_0709): flagellar hook assembly protein [K02389]
- flgE (LMOSLCC2755_0710): flagellar hook protein [K02390]
- flgG (LMOSLCC2755_0695): putative flagellar basal-body rod protein [K02392]
- flgK (LMOSLCC2755_0718): flagellar hook-associated protein 1-related protein [K02396]
- flgL (LMOSLCC2755_0719): flagellar hook-associated protein 3 [K02397]
- flaA (LMOSLCC2755_0703): flagellin protein [K02406]
- fliD (LMOSLCC2755_0720): flagellar hook-associated protein 2 [K02407]
- fliS (LMOSLCC2755_0721): flagellar chaperone protein [K02422]
- motA (LMOSLCC2755_0698): chemotaxis protein [K02556]
- motB (LMOSLCC2755_0699): chemotaxis protein [K02557]
- sigA (LMOSLCC2755_1459): RNA polymerase sigma-A factor [K03086]
- sigL (LMOSLCC2755_2465): RNA polymerase sigma-54 factor [K03092]
